One subsystem of 219334.4 (emmamglass/ProbioticsAndWomensHealth), a genome-scale metabolic model of Lacticaseibacillus casei DSM 20011 = JCM 1134 = ATCC 393: 4 reactions and 1 gene.
The model file names no subsystems; reactions are grouped by the subsystem or pathway that their identifiers have in BiGG, VMH, KEGG or MetaCyc, so a group may be only a fragment of its pathway.
Identifiers like och:CES85_1617 are KEGG genes, often of other species, which seem to stand in for this genome's matching genes.

1. Glycochenodeoxycholate amidohydrolase, EC 3.5.1.24
   Glycochenodeoxycholate + H2O <-> Chenodiol + Glycine  (cytosol)
   Genes: och:CES85_1617

2. Glycocholate amidohydrolase, EC 3.5.1.24
   Glycocholate + H2O <-> Cholate + Glycine  (cytosol)
   Genes: och:CES85_1617

3. Taurocholate amidohydrolase, EC 3.5.1.24
   Taurocholate + H2O <-> Taurine + Cholate  (cytosol)
   Genes: och:CES85_1617

4. chenodeoxycholoyltaurine amidohydrolase, EC 3.5.1.24, 3.5.1.74
   Taurochenodeoxycholate + H2O <-> Taurine + Chenodiol  (cytosol)
   Genes: och:CES85_1617

Subsystem: Primary bile acid biosynthesis